One subsystem of Caenorhabditis_elegans_metabolic_network_model_iCEL1273 (ImNotaGit/MTA), a genome-scale metabolic model of Caenorhabditis elegans: 53 reactions and 44 genes.

1. hydrogen-carbonate:L-glutamine amido-ligase (ADP-forming, carbamate-phosphorylating)
   2 ATP + L-Glutamine + H2O + Bicarbonate -> 2 ADP + Carbamoyl phosphate + L-Glutamate + 2 H+ + Phosphate  (cytosol)
   Genes: pyr-1

2. carbamoyl-phosphate:L-aspartate carbamoyltransferase
   L-Aspartate + Carbamoyl phosphate -> N-Carbamoyl-L-aspartate + H+ + Phosphate  (cytosol)
   Genes: pyr-1

3. (S)-dihydroorotate amidohydrolase
   (S)-Dihydroorotate + H2O <-> N-Carbamoyl-L-aspartate + H+  (cytosol)
   Genes: pyr-1

4. (S)-dihydroorotate:quinone oxidoreductase
   (S)-Dihydroorotate [cytosol] + Ubiquinone [mitochondria] -> Orotate [cytosol] + Ubiquinol [mitochondria]
   Genes: dhod-1

5. Orotidine-5-phosphate:diphosphate phospho-alpha-D-ribosyl-transferase
   Orotidine 5'-phosphate + Diphosphate <-> Orotate + 5-Phospho-alpha-D-ribose 1-diphosphate  (cytosol)
   Genes: R12E2.11 or umps-1

6. UMP:diphosphate phospho-alpha-D-ribosyltransferase
   Uracil + 5-Phospho-alpha-D-ribose 1-diphosphate -> UMP + Diphosphate  (cytosol)
   Genes: C47B2.2

7. Uridine 5-monophosphate phosphohydrolase
   H2O + UMP -> Phosphate + Uridine  (cytosol)
   Genes: F25B5.3 or Y10G11A.1 or ntfc-1 [Y71H10B.1]

8. ATP:uridine 5-phosphotransferase
   ATP + Uridine -> ADP + H+ + UMP  (cytosol)
   Genes: B0001.4 or F19B6.1

9. ATP:UMP phosphotransferase
   ATP + UMP <-> ADP + UDP  (cytosol)
   Genes: C29F7.3 or F40F8.1

10. Uridine:phosphate alpha-D-ribosyltransferase
   Phosphate + Uridine <-> alpha-D-Ribose 1-phosphate + Uracil  (cytosol)
   Genes: upp-1

11. 5,6-Dihydrouracil:NADP+ oxidoreductase
   5,6-dihydrouracil + NADP+ <-> H+ + NADPH + Uracil  (cytosol)
   Genes: dpyd-1

12. uracil hydro-lyase
   alpha-D-Ribose 5-phosphate + Uracil <-> H2O + Pseudouridine 5'-phosphate  (cytosol)
   Genes: T24C12.3

13. deoxyuridine:orthophosphate 2-deoxy-D-ribosyltransferase
   Deoxyuridine + Phosphate <-> 2-Deoxy-D-ribose 1-phosphate + Uracil  (cytosol)
   Genes: pnp-1 [K02D7.1] or upp-1

14. pseudouridine synthase
   Uridine -> Pseudouridine  (cytosol)
   Genes: Y73B6BL.29 or pus-1

15. ATP:pseudouridine 5'-phosphotransferase; pseudouridine kinase
   ATP + Pseudouridine -> ADP + Pseudouridine 5'-phosphate + H+  (cytosol)
   Genes: T24C12.3

16. orotidine-5-phosphate carboxy-lyase (UMP-forming)
   H+ + Orotidine 5'-phosphate -> CO2 + UMP  (cytosol)
   Genes: R12E2.11 or umps-1

17. 5,6-Dihydrouracil amidohydrolase
   5,6-dihydrouracil + H2O <-> N-Carbamoyl-beta-alanine + H+  (cytosol)
   Genes: dhp-1 or dhp-2

18. N-Carbamoyl-beta-alanine amidohydrolase
   N-Carbamoyl-beta-alanine + 2 H+ + H2O -> beta-Alanine + CO2 + Ammonium  (cytosol)
   Genes: upb-1

19. UDP phosphohydrolase
   H2O + UDP -> H+ + Phosphate + UMP  (cytosol)
   Genes: (ZK563.7 or apy-1) or mig-23 or uda-1

20. ATP:UDP phosphotransferase
   ATP + UDP <-> ADP + UTP  (cytosol)
   Genes: R05G6.5 or Y48G8AL.15 or ndk-1

21. Uridine triphosphate pyrophosphohydrolase
   H2O + UTP -> H+ + Diphosphate + UMP  (cytosol)
   Genes: hap-1

22. UTP:ammonia ligase (ADP-forming)
   ATP + Ammonium + UTP -> ADP + CTP + 2 H+ + Phosphate  (cytosol)
   Genes: ctps-1

23. ATP:CDP phosphotransferase
   ATP + CDP <-> ADP + CTP  (cytosol)
   Genes: R05G6.5 or Y48G8AL.15 or ndk-1

24. UTP:L-glutamine amido-ligase (ADP-forming)
   ATP + L-Glutamine + H2O + UTP -> ADP + CTP + L-Glutamate + 2 H+ + Phosphate  (cytosol)
   Genes: ctps-1

25. ATP:CMP phosphotransferase
   ATP + CMP <-> ADP + CDP  (cytosol)
   Genes: C29F7.3 or F40F8.1

26. 2-Deoxycytidine diphosphate:oxidized-thioredoxin 2-oxidoreductase
   CDP + Reduced thioredoxin -> dCDP + H2O + Oxidized thioredoxin  (cytosol)
   Genes: rnr-1 and rnr-2 and (F19G12.2 or F58F9.1)

27. NADPH:oxidized-thioredoxin oxidoreductase
   H+ + NADPH + Oxidized thioredoxin -> NADP+ + Reduced thioredoxin  (cytosol)
   Genes: trxr-1

28. 2-Deoxyuridine 5-diphosphate:oxidized-thioredoxin 2-oxidoreductase
   Reduced thioredoxin + UDP -> dUDP + H2O + Oxidized thioredoxin  (cytosol)
   Genes: rnr-1 and rnr-2 and (F19G12.2 or F58F9.1)

29. ATP:dUMP phosphotransferase
   ATP + dUMP <-> ADP + dUDP  (cytosol)
   Genes: dtmk-1 [R53.2]

30. ATP:dUDP phosphotransferase
   ATP + dUDP <-> ADP + dUTP  (cytosol)
   Genes: R05G6.5 or Y48G8AL.15 or ndk-1

31. dUTP nucleotidohydrolase
   dUTP + H2O -> dUMP + H+ + Diphosphate  (cytosol)
   Genes: hap-1 or dut-1

32. 5,10-Methylenetetrahydrofolate:dUMP C-methyltransferase
   dUMP + 5,10-Methylenetetrahydrofolate -> 7,8-Dihydrofolate + dTMP  (cytosol)
   Genes: tyms-1

33. ATP:dTMP phosphotransferase
   ATP + dTMP <-> ADP + dTDP  (cytosol)
   Genes: dtmk-1 [R53.2]

34. ATP:dTDP phosphotransferase
   ATP + dTDP <-> ADP + dTTP  (cytosol)
   Genes: R05G6.5 or Y48G8AL.15 or ndk-1

35. Thymidylate 5-phosphohydrolase
   dTMP + H2O -> Phosphate + Thymidine  (cytosol)
   Genes: F25B5.3 or Y10G11A.1 or ntfc-1 [Y71H10B.1]

36. ATP:thymidine 5-phosphotransferase
   ATP + Thymidine -> ADP + dTMP + H+  (cytosol)
   Genes: thk-1

37. 2-Deoxyuridine 5-monophosphate phosphohydrolase
   dUMP + H2O -> Deoxyuridine + Phosphate  (cytosol)
   Genes: F25B5.3 or Y10G11A.1 or ntfc-1 [Y71H10B.1]

38. ATP:deoxyuridine 5-phosphotransferase
   ATP + Deoxyuridine -> ADP + dUMP + H+  (cytosol)
   Genes: thk-1

39. ATP:dCDP phosphotransferase
   ATP + dCDP <-> ADP + dCTP  (cytosol)
   Genes: R05G6.5 or Y48G8AL.15 or ndk-1

40. ATP:dCMP phosphotransferase
   ATP + dCMP <-> ADP + dCDP  (cytosol)
   Genes: C29F7.3 or F40F8.1

41. Cytidine-5-monophosphate phosphohydrolase
   CMP + H2O -> Cytidine + Phosphate  (cytosol)
   Genes: F25B5.3 or Y10G11A.1 or ntfc-1 [Y71H10B.1]

42. ATP:cytidine 5-phosphotransferase
   ATP + Cytidine -> ADP + CMP + H+  (cytosol)
   Genes: B0001.4 or F19B6.1

43. Cytidine aminohydrolase
   Cytidine + H+ + H2O -> Ammonium + Uridine  (cytosol)
   Genes: cdd-1 or cdd-2

44. 2-Deoxycytidine 5-monophosphate phosphohydrolase
   dCMP + H2O -> Deoxycytidine + Phosphate  (cytosol)
   Genes: F25B5.3 or Y10G11A.1 or ntfc-1 [Y71H10B.1]

45. Deoxycytidine aminohydrolase
   Deoxycytidine + H+ + H2O -> Deoxyuridine + Ammonium  (cytosol)
   Genes: cdd-1 or cdd-2

46. dCMP aminohydrolase
   dCMP + H+ + H2O -> dUMP + Ammonium  (cytosol)
   Genes: ZK643.2

47. 5,6-Dihydrothymine:NADP+ oxidoreductase
   5,6-Dihydrothymine + NADP+ <-> H+ + NADPH + Thymine  (cytosol)
   Genes: dpyd-1

48. 5,6-Dihydrothymine amidohydrolase
   5,6-Dihydrothymine + H2O <-> 3-Ureidoisobutyrate + H+  (cytosol)
   Genes: dhp-1 or dhp-2

49. 3-Ureidoisobutyrate amidohydrolase
   3-Ureidoisobutyrate + 2 H+ + H2O -> D-3-Amino-isobutanoate + CO2 + Ammonium  (cytosol)
   Genes: upb-1

50. NADPH:oxidized-thioredoxin oxidoreductase
   H+ + NADPH + Oxidized thioredoxin -> NADP+ + Reduced thioredoxin  (mitochondria)
   Genes: trxr-1

51. hydrogen-carbonate:ammonia amido-ligase (ADP-forming, carbamate-phosphorylating)
   2 ATP + Bicarbonate + Ammonium -> 2 ADP + Carbamoyl phosphate + 2 H+ + Phosphate  (cytosol)
   Genes: pyr-1

52. UDP-glucose glucophosphohydrolase
   H2O + UDPglucose -> D-Glucose 1-phosphate + 2 H+ + UMP  (cytosol)
   Genes: enpp-1 [C27A7.1] or C27A7.3

53. ATP:cytidine 5-phosphotransferase
   ATP + Cytidine -> ADP + CMP + H+  (mitochondria)
   Genes: F19B6.1

Subsystem: Pyrimidine metabolism